De Novo Triacylglycerol Biosynthesis TG(22:0/18:1(11Z)/20:3(8Z,11Z,14Z)) (PW143728)

Organism: Mus musculus
Category: Metabolic
Propagated by homology from PW037062

Summary
A triglyceride (TG, triacylglycerol, TAG, or triacylglyceride) is an ester derived from glycerol and three fatty acids. Triglycerides are the main constituents of body fat in humans and other animals, as well as vegetable fat. They are also present in the blood to enable the bidirectional transference of adipose fat and blood glucose from the liver, and are a major component of human skin oils. (Wikipedia) De novo biosynthesis of triglycerides is also known as the phosphatidic acid pathway, and it is mainly associated with the liver and adipose tissue. All membrane-localized enzymes are coloured dark green in the image. First, dihydroxyacetone phosphate (or glycerone phosphate) from glycolysis is used by the cytosolic enzyme glycerol-3-phosphate dehydrogenase [NAD(+)] to synthesize sn-glycerol 3-phosphate. Second, the mitochondrial outer membrane enzyme glycerol-3-phosphate acyltransferase esterifies an acyl-group to the sn-1 position of sn-glycerol 3-phosphate to form 1-acyl-sn-glycerol 3-phosphate (lysophosphatidic acid or LPA). The next three steps are localized to the endoplasmic reticulum membrane. The enzyme 1-acyl-sn-glycerol-3-phosphate acyltransferase converts LPA into phosphatidic acid (1,2-diacyl-sn-glycerol 3-phosphate) by esterifying an acyl-group to the sn-2 position of the glycerol backbone. Next, magnesium-dependent phosphatidate phosphatase catalyzes the conversion of phosphatidic acid into diacylglycerol. Last, the enzyme diacylglycerol O-acyltransferase synthesizes triacylglycerol from diacylglycerol and a fatty acyl-CoA.

Reactions among these elements
1. Dihydroxyacetone phosphate + NADH => Glycerol 3-phosphate + NAD; catalysed by Glycerol-3-phosphate dehydrogenase [NAD(+)], cytoplasmic (Gpd1)
2. Docosanoyl-CoA + Glycerol 3-phosphate => Coenzyme A + LysoPA(22:0/0:0); catalysed by Glycerol-3-phosphate acyltransferase (Gpam)
3. LysoPA(22:0/0:0) + cis-Vaccenoyl-CoA => Coenzyme A + PA(22:0/18:1(11Z)); catalysed by 1-Acyl-sn-glycerol-3-phosphate acyltransferase
4. PA(22:0/18:1(11Z)) + Water => DG(22:0/18:1(11Z)/0:0) + Phosphate; catalysed by Phosphatidate phosphatase
5. DG(22:0/18:1(11Z)/0:0) + Dihomo-γ-Linolenoyl-CoA => TG(22:0/18:1(11Z)/20:3(8Z,11Z,14Z)) + Coenzyme A; catalysed by Diacylglycerol O-acyltransferase

Proteins
Glycerol-3-phosphate dehydrogenase [NAD(+)], cytoplasmic (Gpd1, P13707); Glycerol-3-phosphate dehydrogenase [NAD(+)], cytoplasmic (Gpd1, Q5DTS5); Glycerol-3-phosphate acyltransferase; 1-acyl-sn-glycerol-3-phosphate acyltransferase

Genes in the diagram
Gpam, Agpat1, Lpin1, Dgat1

Metabolites
cis-Vaccenoyl-CoA; Coenzyme A; DG(22:0/18:1(11Z)/0:0); Dihomo-γ-Linolenoyl-CoA; Dihydroxyacetone phosphate; Docosanoyl-CoA; Glycerol 3-phosphate; Hydrogen Ion; LysoPA(22:0/0:0); NAD; NADH; PA(22:0/18:1(11Z)); Phosphate; TG(22:0/18:1(11Z)/20:3(8Z,11Z,14Z)); Water